One subsystem of Path2Models BMID000000140389, a genome-scale metabolic model of Brucella suis VBI22: 20 reactions and 21 genes.
The model assigns no subsystems; reactions are grouped by the KEGG pathway of their KEGG reaction, so a group may be only a fragment of its pathway. Arrows are two-way because the pipeline did not curate directions.

- NH4(+) + 2-oxobutanoate <-> L-threonine zwitterion in the intracellular. L-threonine ammonia-lyase (2-oxobutanoate-forming) (EC 4.3.1.19), encoded by BSVBI22_A1047 or MetaCyc_GJTI_1065_MONOMER. KEGG R00996.
- H2O + citraconate(2-) <-> D-erythro-3-methylmalate(2-) in the intracellular. R03898 (EC 4.2.1.35), encoded by BSVBI22_A1902 or BSVBI22_B0875. KEGG R03898.
- NADH(2-) + CO(2) + 2-oxobutanoate <-> D-erythro-3-methylmalate(2-) + NAD(+) in the intracellular. (2R,3S)-3-methylmalate:NAD+ oxidoreductase (EC 1.1.1.85, 1.1.1.n5), encoded by BSVBI22_B0882. KEGG R00994.
- H(+) + NADH(2-) + (2S)-2-isopropyl-3-oxosuccinate(2-) <-> NAD(+) + (2R,3S)-3-isopropylmalate(2-) in the intracellular. 3-Isopropylmalate:NAD+ oxidoreductase (EC 1.1.1.85), encoded by BSVBI22_B0882. KEGG R04426.
- (2R,3S)-3-isopropylmalate(2-) <-> 2-isopropylmaleate(2-) + H2O in the intracellular. 3-Isopropylmalate hydro-lyase (EC 4.2.1.33), encoded by BSVBI22_A1902 or BSVBI22_B0875. KEGG R04001.
- (2S)-2-isopropylmalate(2-) <-> 2-isopropylmaleate(2-) + H2O in the intracellular. 2-Isopropylmalate hydro-lyase (EC 4.2.1.33), encoded by BSVBI22_A1902 or BSVBI22_B0875 or MetaCyc_GJTI_3110_MONOMER or MetaCyc_GJTI_1946_MONOMER. KEGG R03968.
- 3-hydroxy-3-methyl-2-oxobutanoate <-> 2-acetyllactate in the intracellular. 2-Acetolactate methylmutase (EC 1.1.1.86, 5.4.99.3), encoded by BSVBI22_A1374. KEGG R03052, R05071.
- H(+) + 2 pyruvate <-> CO(2) + 2-acetyllactate in the intracellular. pyruvate:pyruvate acetaldehydetransferase (decarboxylating) (EC 2.2.1.6, 4.1.3.18), encoded by BSVBI22_A1382 or BSVBI22_A1383 or BSVBI22_B0936 or MetaCyc_GJTI_1408_MONOMER or MetaCyc_GJTI_1409_MONOMER. KEGG R00006, R00226.
- H(+) + 2-oxobutanoate + pyruvate <-> (S)-2-hydroxy-2-ethyl-3-oxobutanoate + CO(2) in the intracellular. pyruvate:2-oxobutanoate acetaldehydetransferase (decarboxylating) (EC 2.2.1.6, 4.1.3.18), encoded by BSVBI22_A1382 or BSVBI22_A1383 or BSVBI22_B0936 or MetaCyc_GJTI_1408_MONOMER or MetaCyc_GJTI_1409_MONOMER. KEGG R08648.
- (S)-2-hydroxy-2-ethyl-3-oxobutanoate <-> (R)-3-hydroxy-3-methyl-2-oxopentanoate in the intracellular. (S)-2-Aceto-2-hydroxybutanoate:NADP+ oxidoreductase (isomerizing) (EC 1.1.1.86, 5.4.99.3), encoded by BSVBI22_A1374. KEGG R05069.
- H(+) + (R)-3-hydroxy-3-methyl-2-oxopentanoate + NADPH <-> (2R,3R)-2,3-dihydroxy-3-methylpentanoate + NADP(+) in the intracellular. (R)-2,3-Dihydroxy-3-methylpentanoate:NADP+ oxidoreductase (isomerizing) (EC 1.1.1.86), encoded by BSVBI22_A1374. KEGG R05068.
- H2O + (S)-3-methyl-2-oxovalerate <-> (2R,3R)-2,3-dihydroxy-3-methylpentanoate in the intracellular. (R)-2,3-Dihydroxy-3-methylpentanoate hydro-lyase (EC 4.2.1.9), encoded by BSVBI22_A0099 or BSVBI22_B0931 or MetaCyc_GJTI_3167_MONOMER or MetaCyc_GJTI_100_MONOMER. KEGG R05070.
- H(+) + 3-hydroxy-3-methyl-2-oxobutanoate + NADPH <-> NADP(+) + 2,3-dihydroxy-3-methylbutanoate in the intracellular. (R)-2,3-Dihydroxy-3-methylbutanoate:NADP+ oxidoreductase (isomerizing) (EC 1.1.1.86), encoded by BSVBI22_A1374. KEGG R04440.
- 2,3-dihydroxy-3-methylbutanoate <-> H2O + 3-methyl-2-oxobutanoate in the intracellular. 2,3-Dihydroxy-3-methylbutanoate hydro-lyase (EC 4.2.1.9), encoded by BSVBI22_A0099 or BSVBI22_B0931 or MetaCyc_GJTI_3167_MONOMER or MetaCyc_GJTI_100_MONOMER. KEGG R01209, R04441.
- H2O + acetyl-CoA(4-) + 3-methyl-2-oxobutanoate <-> H(+) + CoA + (2S)-2-isopropylmalate(2-) in the intracellular. acetyl-CoA:3-methyl-2-oxobutanoate C-acetyltransferase (thioester-hydrolysing, carboxymethyl-forming) (EC 2.3.3.13, 4.1.3.12), encoded by BSVBI22_A0675 or BSVBI22_A1560 or MetaCyc_GJTI_1587_MONOMER. KEGG R01213.
- 3-methyl-2-oxobutanoate + L-glutamate <-> L-valine zwitterion + 2-oxoglutarate in the intracellular. L-Valine:2-oxoglutarate aminotransferase (EC 2.6.1.42, 2.6.1.6), encoded by MetaCyc_GJTI_3161_MONOMER. KEGG R01214.
- 4-methyl-2-oxopentanoate + L-glutamate <-> L-leucine zwitterion + 2-oxoglutarate in the intracellular. L-Leucine:2-oxoglutarate aminotransferase (EC 2.6.1.42, 2.6.1.6, 2.6.1.67), no gene assigned. KEGG R01090.
- 2-oxoglutarate + L-isoleucine zwitterion <-> (S)-3-methyl-2-oxovalerate + L-glutamate in the intracellular. L-Isoleucine:2-oxoglutarate aminotransferase (EC 2.6.1.42, 2.6.1.67), encoded by MetaCyc_GJTI_3161_MONOMER. KEGG R02199.
- H(+) + (2S)-2-isopropyl-3-oxosuccinate(2-) <-> CO(2) + 4-methyl-2-oxopentanoate in the intracellular. R01652 (EC 1.1.1.85), encoded by BSVBI22_B0882. KEGG R01652.
- H2O + citraconate(2-) <-> D-citramalate(2-) in the intracellular. (R)-2-Methylmalate hydro-lyase (EC 4.2.1.35), encoded by BSVBI22_A1902 or BSVBI22_B0875. KEGG R03896.

Genes: BSVBI22_A1047, MetaCyc_GJTI_1065_MONOMER, BSVBI22_A1902, BSVBI22_B0875, BSVBI22_B0882, BSVBI22_A1374, MetaCyc_GJTI_3110_MONOMER, MetaCyc_GJTI_1946_MONOMER, BSVBI22_A0675, BSVBI22_A1560, MetaCyc_GJTI_1587_MONOMER, BSVBI22_A0099, BSVBI22_B0931, MetaCyc_GJTI_3167_MONOMER, MetaCyc_GJTI_100_MONOMER, BSVBI22_A1382, BSVBI22_A1383, BSVBI22_B0936, MetaCyc_GJTI_1408_MONOMER, MetaCyc_GJTI_1409_MONOMER, MetaCyc_GJTI_3161_MONOMER

Subsystem: Valine, leucine and isoleucine biosynthesis